One subsystem of iCHO_K1_published (KontoravdiLab/Bilevel-strain-design), a genome-scale metabolic model of an organism or community that the file does not name: 11 reactions and 7 genes.

1. hypothetical enyme, EC 3.1.3.74
   H2O + Pyridoxamine 5'-phosphate -> phosphate + Pyridoxamine  (cytosol)
   Genes: 100764721 or 100755599

2. pyridoxamine kinase, EC 2.7.1.35
   ATP(4-) + Pyridoxamine -> ADP(3-) + H+ + Pyridoxamine 5'-phosphate  (cytosol)
   Genes: 100768396 or 100751202

3. pyridoxamine 5'-phosphate oxidase
   H2O + O2 + Pyridoxamine 5'-phosphate <-> Hydrogen peroxide + Ammonium + Pyridoxal 5'-phosphate  (cytosol)
   Genes: 100753308

4. Pyridoxal 5-phosphate phosphatase, EC 3.1.3.74
   H2O + Pyridoxal 5'-phosphate -> phosphate + Pyridoxal  (cytosol)
   Genes: 100764721 or 100755599

5. pyridoxal dehydrogenase, EC 1.2.3.8
   H2O + O2 + Pyridoxal -> 4-pyridoxic acid + Hydrogen peroxide  (cytosol)
   Genes: 100765484 or 100765774

6. pyridoxal kinase, EC 2.7.1.35
   ATP(4-) + Pyridoxal -> ADP(3-) + H+ + Pyridoxal 5'-phosphate  (cytosol)
   Genes: 100768396 or 100751202

7. pyridoxine 5'-phosphate oxidase
   O2 + Pyridoxine 5'-phosphate <-> Hydrogen peroxide + Pyridoxal 5'-phosphate  (cytosol)
   Genes: 100753308

8. Pyridoxamine:oxygen oxidoreductase (deaminating) Vitamin B6 metabolism EC:1.4.3.5
   H2O + O2 + Pyridoxamine <-> Hydrogen peroxide + Ammonium + Pyridoxal  (cytosol)

9. Pyridoxine:oxygen oxidoreductase (deaminating) Vitamin B6 metabolism EC:1.1.3.12
   O2 + Pyridoxine <-> Hydrogen peroxide + Pyridoxal  (cytosol)

10. Pyridoxine 5-phosphate phosphatase, EC 3.1.3.74
   H2O + Pyridoxine 5'-phosphate -> phosphate + Pyridoxine  (cytosol)
   Genes: 100764721 or 100755599

11. pyridoxine kinase, EC 2.7.1.35
   ATP(4-) + Pyridoxine -> ADP(3-) + H+ + Pyridoxine 5'-phosphate  (cytosol)
   Genes: 100768396 or 100751202

Genes: 100764721, 100755599, 100768396, 100751202, 100765484, 100765774, 100753308

Subsystem: VITAMIN B6 METABOLISM